One subsystem of tmpcompute (MatheusAmorim7/archivesforfastcore), a genome-scale metabolic model of an organism or community that the file does not name: 3 reactions.
The model file names no subsystems; reactions are grouped by the subsystem or pathway that their identifiers have in BiGG, VMH, KEGG or MetaCyc, so a group may be only a fragment of its pathway.

1. Ethanolamine-phosphate phospho-lyase (deaminating) EC:4.2.3.2
   Ethanolamine-P(c) + H2O(c) => Acetaldehyde(c) + Pi(c) + NH3(c)  (cyto)

2. r0245
   Glycerol(c) + NADP+(c) <=> Glyceraldehyde(c) + NADPH(c)  (cyto)

3. S-Adenosyl-L-methionine:ethanolamine-phosphate N-methyltransferase Glycerophospholipid metabolism EC:2.1.1.103
   SAM(c) + Ethanolamine-P(c) <=> SAH(c) + N-Methylethanolamine-P(c)  (cyto)

Subsystem: Glycerophospholipid metabolism